A KEGG organism pathway
Organism: Streptococcus pyogenes SSI-1 (serotype M3) (Prokaryotes > Bacteria > Bacilli > Streptococcus)
Genes are placed on KEGG's reference pathway by orthology. The organism may not use every step.

[Reaction sequence 1 (genes listed for only part of it)]
Step 1: GTP => Formamidopyrimidine nucleoside triphosphate. GTP + H2O <=> Formamidopyrimidine nucleoside triphosphate (R00428, EC 3.5.4.16). Catalysed by GTP cyclohydrolase IA: SPs0959.
Step 2: Formamidopyrimidine nucleoside triphosphate => 2,5-Diaminopyrimidine nucleoside triphosphate. Formamidopyrimidine nucleoside triphosphate + H2O <=> 2,5-Diaminopyrimidine nucleoside triphosphate + Formate (R05046, EC 3.5.4.16). Catalysed by GTP cyclohydrolase IA: SPs0959.
Step 3: 2,5-Diaminopyrimidine nucleoside triphosphate <=> 2,5-Diamino-6-(5'-triphosphoryl-3',4'-trihydroxy-2'-oxopentyl)-amino-4-oxopyrimidine (R05048, EC 3.5.4.16). Catalysed by GTP cyclohydrolase IA: SPs0959.
Step 4: 2,5-Diamino-6-(5'-triphosphoryl-3',4'-trihydroxy-2'-oxopentyl)-amino-4-oxopyrimidine => 7,8-Dihydroneopterin 3'-triphosphate. 7,8-Dihydroneopterin 3'-triphosphate + H2O <=> 2,5-Diamino-6-(5'-triphosphoryl-3',4'-trihydroxy-2'-oxopentyl)-amino-4-oxopyrimidine (R04639, EC 3.5.4.16). Catalysed by GTP cyclohydrolase IA: SPs0959.
Step 5: 7,8-Dihydroneopterin 3'-triphosphate => Dihydroneopterin phosphate. Reaction R04638. No gene is listed for this step.
Step 6: Dihydroneopterin phosphate => 7,8-Dihydroneopterin. Reaction R04621. No gene is listed for this step.
Step 7: 7,8-Dihydroneopterin => 6-(Hydroxymethyl)-7,8-dihydropterin. 7,8-Dihydroneopterin <=> Glycolaldehyde + 6-(Hydroxymethyl)-7,8-dihydropterin (R03504, EC 4.1.2.25). Catalysed by 7,8-dihydroneopterin aldolase/epimerase/oxygenase: SPs0961.
Step 8: 6-(Hydroxymethyl)-7,8-dihydropterin => 6-Hydroxymethyl-7,8-dihydropterin diphosphate. ATP + 6-(Hydroxymethyl)-7,8-dihydropterin <=> AMP + 6-Hydroxymethyl-7,8-dihydropterin diphosphate (R03503, EC 2.7.6.3). Catalysed by 2-amino-4-hydroxy-6-hydroxymethyldihydropteridine diphosphokinase: SPs0962.
Step 9: From the product of step 7: 6-(Hydroxymethyl)-7,8-dihydropterin => Dihydropteroate. 6-(Hydroxymethyl)-7,8-dihydropterin + 4-Aminobenzoate <=> Dihydropteroate + H2O (R03066, EC 2.5.1.15). Catalysed by dihydropteroate synthase: SPs0960.
Step 10: From the product of step 8: 6-Hydroxymethyl-7,8-dihydropterin diphosphate => Dihydropteroate. 6-Hydroxymethyl-7,8-dihydropterin diphosphate + 4-Aminobenzoate <=> Diphosphate + Dihydropteroate (R03067, EC 2.5.1.15). Catalysed by dihydropteroate synthase: SPs0960.
Step 11: Dihydropteroate => Dihydrofolate. ATP + Dihydropteroate + L-Glutamate <=> ADP + Orthophosphate + Dihydrofolate (R02237, EC 6.3.2.12, 6.3.2.17). Catalysed by dihydrofolate synthase / folylpolyglutamate synthase: SPs0958, SPs1307.
Step 12: Dihydrofolate <=> Tetrahydrofolate. Tetrahydrofolate + NAD+ <=> Dihydrofolate + NADH + H+ (R00936, EC 1.5.1.3). Catalysed by dihydrofolate reductase: SPs1251. Alternatively: Tetrahydrofolate + NADP+ <=> Dihydrofolate + NADPH + H+ (R00939, EC 1.5.1.3). Catalysed by dihydrofolate reductase: SPs1251.

[Further reactions]
7,8-Dihydroneopterin => 7,8-Dihydroxanthopterin. 7,8-Dihydroneopterin + Oxygen <=> 7,8-Dihydroxanthopterin + Formate + Glycolaldehyde (R11037, EC 1.13.11.81). Catalysed by 7,8-dihydroneopterin aldolase/epimerase/oxygenase: SPs0961.
7,8-Dihydroneopterin <=> 7,8-Dihydromonapterin (R11073, EC 5.1.99.8). Catalysed by 7,8-dihydroneopterin aldolase/epimerase/oxygenase: SPs0961.
Dihydrofolate <=> Folate. Dihydrofolate + NAD+ <=> Folate + NADH + H+ (R02235, EC 1.5.1.3). Catalysed by dihydrofolate reductase: SPs1251.
Folate => Tetrahydrofolate. Tetrahydrofolate + 2 NAD+ <=> Folate + 2 NADH + 2 H+ (R00937, EC 1.5.1.3). Catalysed by dihydrofolate reductase: SPs1251.
Tetrahydrofolate <=> THF-L-glutamate. ATP + Tetrahydrofolate + L-Glutamate <=> ADP + Orthophosphate + THF-L-glutamate (R00942, EC 6.3.2.17). Catalysed by dihydrofolate synthase / folylpolyglutamate synthase: SPs0958, SPs1307.
Folate => Tetrahydrofolate. Tetrahydrofolate + 2 NADP+ <=> Folate + 2 NADPH + 2 H+ (R00940, EC 1.5.1.3). Catalysed by dihydrofolate reductase: SPs1251.
Dihydrofolate <=> Folate. Dihydrofolate + NADP+ <=> Folate + NADPH + H+ (R02236, EC 1.5.1.3). Catalysed by dihydrofolate reductase: SPs1251.
7,8-Dihydrobiopterin => Tetrahydrobiopterin. Tetrahydrobiopterin + NADP+ <=> 7,8-Dihydrobiopterin + NADPH + H+ (R11765, EC 1.5.1.3). Catalysed by dihydrofolate reductase: SPs1251.
Chorismate => 4-Amino-4-deoxychorismate. Chorismate + L-Glutamine <=> 4-Amino-4-deoxychorismate + L-Glutamate (R01716, EC 2.6.1.85). Catalysed by para-aminobenzoate synthetase / 4-amino-4-deoxychorismate lyase: SPs1712.
4-Amino-4-deoxychorismate => 4-Aminobenzoate. 4-Amino-4-deoxychorismate <=> 4-Aminobenzoate + Pyruvate (R05553, EC 4.1.3.38). Catalysed by para-aminobenzoate synthetase / 4-amino-4-deoxychorismate lyase: SPs1712.
THF-polyglutamate <=> THF-polyglutamate. ATP + THF-polyglutamate(n) + L-Glutamate <=> ADP + Orthophosphate + THF-polyglutamate(n+1) (R04241, EC 6.3.2.17). Catalysed by dihydrofolate synthase / folylpolyglutamate synthase: SPs0958, SPs1307.

[Compounds on the reference map, across all species]
GTP; Tetrahydrofolate; 5-Phospho-alpha-D-ribose 1-diphosphate; 4-Hydroxybenzoate; Chorismate; Glycolaldehyde; Dihydrobiopterin; Tetrahydrobiopterin; Dihydrofolate; Folate; 4-Aminobenzoate; Sepiapterin; Dihydropteroate; 5,6,7,8-Tetrahydromethanopterin; 6-(Hydroxymethyl)-7,8-dihydropterin; 2,5-Diamino-6-(5-phospho-D-ribosylamino)pyrimidin-4(3H)-one; Pyrimidodiazepine; 7,8-Dihydrobiopterin; THF-polyglutamate; 6-Pyruvoyltetrahydropterin; 6-Lactoyl-5,6,7,8-tetrahydropterin; 6-Hydroxymethyl-7,8-dihydropterin diphosphate; 7,8-Dihydroneopterin; 7,8-Dihydroneopterin 3'-triphosphate; Formamidopyrimidine nucleoside triphosphate; 2,5-Diaminopyrimidine nucleoside triphosphate; Molybdopterin; Dihydroneopterin phosphate; Neopterin; 7,8-Dihydromethanopterin; 2,5-Diamino-6-(5'-triphosphoryl-3',4'-trihydroxy-2'-oxopentyl)-amino-4-oxopyrimidine; Biopterin; THF-L-glutamate; 4-Amino-4-deoxychorismate; 4a-Hydroxytetrahydrobiopterin; 7-Cyano-7-carbaguanine; 7-Aminomethyl-7-carbaguanine; Molybdoenzyme molybdenum cofactor; Precursor Z; Tetrahydrosarcinapterin; Adenylated molybdopterin; Guanylyl molybdenum cofactor; 6-Carboxy-5,6,7,8-tetrahydropterin; 7-Carboxy-7-carbaguanine; L-threo-Tetrahydrobiopterin; 4-(beta-D-Ribofuranosyl)aniline 5'-phosphate; N-[(7,8-Dihydropterin-6-yl)methyl]-4-(beta-D-ribofuranosyl)aniline 5'-phosphate; 7,8-Dihydroneopterin 2'-phosphate; 7,8-Dihydroneopterin 2',3'-cyclic phosphate; 5,6,7,8-Tetrahydromonapterin; 7,8-Dihydromonapterin; 7,8-Dihydroxanthopterin; 7,8-Dihydromonapterin 3'-triphosphate; 4-(beta-D-Ribofuranosyl)phenol 5'-phosphate; (8S)-3',8-Cyclo-7,8-dihydroguanosine 5'-triphosphate; Cytidylyl molybdenum cofactor; Thio-molybdenum cofactor; 6-(1'-Hydroxy-2'-oxopropyl)-tetrahydropterin

The pathway described above: Folate biosynthesis - Streptococcus pyogenes SSI-1 (serotype M3)
KEGG pathway sps00790
Class: Metabolism > Metabolism of cofactors and vitamins

[Related pathways]
Purine metabolism; Benzoate degradation; Phenylalanine, tyrosine and tryptophan biosynthesis; One carbon pool by folate; Methane metabolism
